Gut microbiome atlas model msp_0831: Pyruvate metabolism
Organism: Faecalicoccus pleomorphus (metagenomic species pangenome msp_0831)
8 reactions.
The model file names no subsystems; reactions are grouped by the subsystem or pathway that their identifiers have in BiGG, VMH, KEGG or MetaCyc, so a group may be only a fragment of its pathway.

1. ATP:pyruvate,orthophosphate phosphotransferase, EC 2.7.9.1
   PPi + AMP + Phosphoenolpyruvate => ATP + Phosphate + Pyruvate + H+  (cytosol)

2. Acetyl-CoA:formate C-acetyltransferase, EC 2.3.1.54
   CoA + Pyruvate => Acetyl-CoA + Formate  (cytosol)

3. Acetyl-CoA:propanoate CoA-transferase, EC 2.8.3.1
   Acetyl-CoA + Propionate <=> Acetate + Propionyl-CoA  (cytosol)

4. (S)-Malate:NADP+ oxidoreductase(oxaloacetate-decarboxylating), EC 1.1.1.38, 1.1.1.39, 1.1.1.40, 4.1.1.3
   NAD + L-Malate <=> NADH + CO2 + Pyruvate  (cytosol)

5. (S)-Malate:NADP+ oxidoreductase(oxaloacetate-decarboxylating), EC 1.1.1.38, 1.1.1.39, 1.1.1.40, 4.1.1.3
   NADP + L-Malate <=> NADPH + CO2 + Pyruvate  (cytosol)

6. Acetyl phosphate phosphohydrolase, EC 3.6.1.7
   H2O + Acetylphosphate => Phosphate + Acetate + 2 H+  (cytosol)

7. S-(2-Hydroxyacyl)glutathione hydrolase, EC 3.1.2.6
   H2O + (R)-S-Lactoylglutathione => GSH + H+ + D-Lactate  (cytosol)

8. NTP:pyruvate O2-phosphotransferase, EC 2.7.1.40
   Phosphoenolpyruvate + NDP => Pyruvate + NTP  (cytosol)